Pathway: Biosynthesis of amino acids - Streptococcus agalactiae A909 (serotype Ia)
KEGG pathway sak01230
Organism: Streptococcus agalactiae A909 (serotype Ia) (Prokaryotes > Bacteria > Bacilli > Streptococcus)
Genes are placed on KEGG's reference pathway by orthology. The organism may not use every step.
Class: Pathway map

This map presents a modular architecture of the biosynthesis pathways of twenty amino acids, which may be viewed as consisting of the core part and its extensions. The core part is the KEGG module for conversion of three-carbon compounds from glyceraldehyde-3P to pyruvate, together with the pathways around serine and glycine. This KEGG module is the most conserved one in the KEGG MODULE database and is found in almost all the completely sequenced genomes. The extensions are the pathways containing the reaction modules RM001, RM033, RM032, and RM002 for biosynthesis of branched-chain amino acids (left) and basic amino acids (bottom), and the pathways for biosynthesis of histidine and aromatic amino acids (top right). It is interesting to note that the so-called essential amino acids that cannot be synthesized in human and other organisms generally appear in these extensions. Furthermore, the bottom extension of basic amino acids appears to be most divergent containing multiple pathways for lysine biosynthesis and multiple gene sets for arginine biosynthesis.

## Glycolysis, core module involving three-carbon compounds (module M00002, complete in this genome)
(1) Glycerone phosphate <=> D-Glyceraldehyde 3-phosphate. D-Glyceraldehyde 3-phosphate <=> Glycerone phosphate (R01015, EC 5.3.1.1). Catalysed by triosephosphate isomerase (TIM): tpiA (SAK_0888).
(2) D-Glyceraldehyde 3-phosphate <=> 3-Phospho-D-glyceroyl phosphate. D-Glyceraldehyde 3-phosphate + Orthophosphate + NAD+ <=> 3-Phospho-D-glyceroyl phosphate + NADH + H+ (R01061, EC 1.2.1.12). Catalysed by glyceraldehyde 3-phosphate dehydrogenase (phosphorylating): gap (SAK_1790).
(3) 3-Phospho-D-glyceroyl phosphate <=> 3-Phospho-D-glycerate. ATP + 3-Phospho-D-glycerate <=> ADP + 3-Phospho-D-glyceroyl phosphate (R01512, EC 2.7.2.3). Catalysed by phosphoglycerate kinase: pgk (SAK_1788).
(4) 3-Phospho-D-glycerate <=> 2-Phospho-D-glycerate. 2-Phospho-D-glycerate <=> 3-Phospho-D-glycerate (R01518, EC 5.4.2.11). Catalysed by 2,3-bisphosphoglycerate-dependent phosphoglycerate mutase: gpmA (SAK_0889).
(5) 2-Phospho-D-glycerate <=> Phosphoenolpyruvate. 2-Phospho-D-glycerate <=> Phosphoenolpyruvate + H2O (R00658, EC 4.2.1.11). Catalysed by enolase 1/2/3: eno (SAK_0713).
(6) Phosphoenolpyruvate => Pyruvate. ATP + Pyruvate <=> ADP + Phosphoenolpyruvate (R00200, EC 2.7.1.40). Catalysed by pyruvate kinase: pyk (SAK_1037).

## Threonine biosynthesis, aspartate => homoserine => threonine (module M00018, complete in this genome)
(1) L-Aspartate => 4-Phospho-L-aspartate. ATP + L-Aspartate <=> ADP + 4-Phospho-L-aspartate (R00480, EC 2.7.2.4). Catalysed by aspartate kinase: SAK_0414.
(2) 4-Phospho-L-aspartate => L-Aspartate 4-semialdehyde. L-Aspartate 4-semialdehyde + Orthophosphate + NADP+ <=> 4-Phospho-L-aspartate + NADPH + H+ (R02291, EC 1.2.1.11). Catalysed by aspartate-semialdehyde dehydrogenase: asd (SAK_1141).
(3) L-Aspartate 4-semialdehyde => L-Homoserine. L-Homoserine + NAD+ <=> L-Aspartate 4-semialdehyde + NADH + H+ (R01773, EC 1.1.1.3). Catalysed by homoserine dehydrogenase: hom (SAK_1205). Alternatively: L-Homoserine + NADP+ <=> L-Aspartate 4-semialdehyde + NADPH + H+ (R01775, EC 1.1.1.3). Catalysed by homoserine dehydrogenase: hom.
(4) L-Homoserine => O-Phospho-L-homoserine. ATP + L-Homoserine <=> ADP + O-Phospho-L-homoserine (R01771, EC 2.7.1.39). Catalysed by homoserine kinase: thrB (SAK_1204).
(5) O-Phospho-L-homoserine => L-Threonine. O-Phospho-L-homoserine + H2O <=> L-Threonine + Orthophosphate (R01466, EC 4.2.3.1). Catalysed by threonine synthase: thrC (SAK_0088).

## Pentose phosphate pathway, non-oxidative phase, fructose-6P => ribose-5P (module M00007, complete in this genome)
(1) D-Fructose 6-phosphate + D-Glyceraldehyde 3-phosphate <=> D-Erythrose 4-phosphate + D-Xylulose 5-phosphate (R01067, EC 2.2.1.1). Catalysed by transketolase: SAK_0262, SAK_0263, tkt (SAK_0350), tkt (SAK_1756).
(2) D-Erythrose 4-phosphate + D-Fructose 6-phosphate <=> Sedoheptulose 7-phosphate + D-Glyceraldehyde 3-phosphate. Sedoheptulose 7-phosphate + D-Glyceraldehyde 3-phosphate <=> D-Erythrose 4-phosphate + D-Fructose 6-phosphate (R08575, EC 2.2.1.2). Catalysed by transaldolase: SAK_1757, SAK_1829.
(3) Sedoheptulose 7-phosphate + D-Glyceraldehyde 3-phosphate <=> D-Ribose 5-phosphate + D-Xylulose 5-phosphate (R01641, EC 2.2.1.1). Catalysed by transketolase: SAK_0262, SAK_0263, tkt.
(4) D-Xylulose 5-phosphate <=> D-Ribulose 5-phosphate. D-Ribulose 5-phosphate <=> D-Xylulose 5-phosphate (R01529, EC 5.1.3.1). Catalysed by ribulose-phosphate 3-epimerase: rpe (SAK_1798).
(5) D-Ribulose 5-phosphate <=> D-Ribose 5-phosphate. D-Ribose 5-phosphate <=> D-Ribulose 5-phosphate (R01056, EC 5.3.1.6). Catalysed by ribose 5-phosphate isomerase A: rpiA (SAK_1270).

## Proline biosynthesis, glutamate => proline (module M00015, complete in this genome)
(1) L-Glutamate => L-Glutamyl 5-phosphate. ATP + L-Glutamate <=> ADP + L-Glutamyl 5-phosphate (R00239, EC 2.7.2.11). Catalysed by glutamate 5-kinase: proB (SAK_0355).
(2) L-Glutamyl 5-phosphate => L-Glutamate 5-semialdehyde. L-Glutamate 5-semialdehyde + Orthophosphate + NADP+ <=> L-Glutamyl 5-phosphate + NADPH + H+ (R03313, EC 1.2.1.41). Catalysed by glutamate-5-semialdehyde dehydrogenase: proA (SAK_0356).
(3) L-Glutamate 5-semialdehyde => (S)-1-Pyrroline-5-carboxylate. L-Glutamate 5-semialdehyde <=> (S)-1-Pyrroline-5-carboxylate + H2O (R03314). Non-enzymatic.
(4) (S)-1-Pyrroline-5-carboxylate => L-Proline. L-Proline + NADP+ <=> (S)-1-Pyrroline-5-carboxylate + NADPH + H+ (R01251, EC 1.5.1.2). Catalysed by pyrroline-5-carboxylate reductase: proC (SAK_0239).

## Arginine biosynthesis, ornithine => arginine (module M00844, complete in this genome)
(1) Carbamoyl phosphate + L-Ornithine => L-Citrulline. Carbamoyl phosphate + L-Ornithine <=> Orthophosphate + L-Citrulline (R01398, EC 2.1.3.3). Catalysed by ornithine carbamoyltransferase: argF (SAK_2065), argF (SAK_2123).
(2) L-Citrulline + L-Aspartate => N-(L-Arginino)succinate. ATP + L-Citrulline + L-Aspartate <=> AMP + Diphosphate + N-(L-Arginino)succinate (R01954, EC 6.3.4.5). Catalysed by argininosuccinate synthase: argG (SAK_0176).
(3) N-(L-Arginino)succinate => L-Arginine + Fumarate. N-(L-Arginino)succinate <=> Fumarate + L-Arginine (R01086, EC 4.3.2.1). Catalysed by argininosuccinate lyase: argH (SAK_0177).

## Cysteine biosynthesis, serine => cysteine (module M00021, complete in this genome)
(1) L-Serine => O-Acetyl-L-serine. L-Serine + Acetyl-CoA <=> O-Acetyl-L-serine + CoA (R00586, EC 2.3.1.30). Catalysed by serine O-acetyltransferase: cysE (SAK_0268).
(2) O-Acetyl-L-serine + Hydrogen sulfide => L-Cysteine. O-Acetyl-L-serine + Hydrogen sulfide <=> L-Cysteine + Acetate (R00897, EC 2.5.1.47). Catalysed by cysteine synthase: SAK_0404.

## Methionine biosynthesis, aspartate => homoserine => methionine (module M00017, partly present)
(1) L-Aspartate => 4-Phospho-L-aspartate. Reaction R00480 (SAK_0414), as in step 1 of module M00018.
(2) 4-Phospho-L-aspartate => L-Aspartate 4-semialdehyde. Reaction R02291 (asd), as in step 2 of module M00018.
(3) L-Aspartate 4-semialdehyde => L-Homoserine. Reaction R01773 (hom), as in step 3 of module M00018. Alternatively: Reaction R01775 (hom), as in step 3 of module M00018.
(4) L-Homoserine => O-Succinyl-L-homoserine. Reaction R01777. No gene is listed for this step.
(5) O-Succinyl-L-homoserine => L-Cystathionine. Reaction R03260. No gene is listed for this step.
(6) From the product of step 3: L-Homoserine => O-Phospho-L-homoserine. Reaction R01771 (thrB), as in step 4 of module M00018.
(7) O-Phospho-L-homoserine => L-Cystathionine. Reaction R13363. No gene is listed for this step.
(8) L-Cystathionine => L-Homocysteine. L-Cystathionine + H2O <=> L-Homocysteine + Ammonia + Pyruvate (R01286, EC 4.4.1.13). Catalysed by cysteine-S-conjugate beta-lyase: SAK_1602.
(9) L-Homocysteine => L-Methionine. 5-Methyltetrahydrofolate + L-Homocysteine <=> Tetrahydrofolate + L-Methionine (R00946, EC 2.1.1.13). Catalysed by methionine synthase / methylenetetrahydrofolate reductase (NADH): SAK_1987. Alternatively: 5-Methyltetrahydropteroyltri-L-glutamate + L-Homocysteine <=> Tetrahydropteroyltri-L-glutamate + L-Methionine (R04405, EC 2.1.1.14). Catalysed by 5-methyltetrahydropteroyltriglutamate--homocysteine methyltransferase: metE (SAK_1988).

## Shikimate pathway, phosphoenolpyruvate + erythrose-4P => chorismate (module M00022, partly present)
(1) Phosphoenolpyruvate + D-Erythrose 4-phosphate => 2-Dehydro-3-deoxy-D-arabino-heptonate 7-phosphate. Phosphoenolpyruvate + D-Erythrose 4-phosphate + H2O <=> 2-Dehydro-3-deoxy-D-arabino-heptonate 7-phosphate + Orthophosphate (R01826, EC 2.5.1.54). Catalysed by 3-deoxy-7-phosphoheptulonate synthase: SAK_1698.
(2) 2-Dehydro-3-deoxy-D-arabino-heptonate 7-phosphate => 3-Dehydroquinate. 2-Dehydro-3-deoxy-D-arabino-heptonate 7-phosphate <=> 3-Dehydroquinate + Orthophosphate (R03083, EC 4.2.3.4). Catalysed by 3-dehydroquinate synthase: aroB (SAK_1411).
(3) 3-Dehydroquinate => 3-Dehydroshikimate. 3-Dehydroquinate <=> 3-Dehydroshikimate + H2O (R03084, EC 4.2.1.10). Catalysed by 3-dehydroquinate dehydratase I: aroD (SAK_1412).
(4) 3-Dehydroshikimate => Shikimate. Reaction R02413. No gene is listed for this step.
(5) Shikimate => Shikimate 3-phosphate. ATP + Shikimate <=> ADP + Shikimate 3-phosphate (R02412, EC 2.7.1.71). Catalysed by shikimate kinase: aroK (SAK_0716).
(6) Shikimate 3-phosphate => 5-O-(1-Carboxyvinyl)-3-phosphoshikimate. Phosphoenolpyruvate + Shikimate 3-phosphate <=> Orthophosphate + 5-O-(1-Carboxyvinyl)-3-phosphoshikimate (R03460, EC 2.5.1.19). Catalysed by 3-phosphoshikimate 1-carboxyvinyltransferase: aroA (SAK_0715).
(7) 5-O-(1-Carboxyvinyl)-3-phosphoshikimate => Chorismate. 5-O-(1-Carboxyvinyl)-3-phosphoshikimate <=> Chorismate + Orthophosphate (R01714, EC 4.2.3.5). Catalysed by chorismate synthase: aroC (SAK_1410).

## Cysteine biosynthesis, methionine => cysteine (module M00609, partly present)
(1) L-Methionine => S-Adenosyl-L-methionine. Orthophosphate + Diphosphate + S-Adenosyl-L-methionine <=> ATP + L-Methionine + H2O (R00177, EC 2.5.1.6). Catalysed by S-adenosylmethionine synthetase: metK (SAK_0736), metK (SAK_0954).
(2) S-Adenosyl-L-methionine => S-Adenosyl-L-homocysteine. Reaction R10404. No gene is listed for this step.
(3) S-Adenosyl-L-homocysteine => S-Ribosyl-L-homocysteine. S-Adenosyl-L-homocysteine + H2O <=> S-Ribosyl-L-homocysteine + Adenine (R00194, EC 3.2.2.9). Catalysed by adenosylhomocysteine nucleosidase: pfs (SAK_1558).
(4) S-Ribosyl-L-homocysteine => L-Homocysteine. S-Ribosyl-L-homocysteine <=> (S)-4,5-Dihydroxypentane-2,3-dione + L-Homocysteine (R01291, EC 4.4.1.21). Catalysed by S-ribosylhomocysteine lyase: luxS (SAK_0376).
(5) L-Homocysteine => L-Cystathionine. Reaction R10305. No gene is listed for this step.
(6) L-Cystathionine => L-Cysteine. Reaction R01001. No gene is listed for this step.

## Serine biosynthesis, glycerate-3P => serine (module M00020, partly present)
(1) 3-Phospho-D-glycerate <=> 3-Phosphonooxypyruvate. 3-Phospho-D-glycerate + NAD+ <=> 3-Phosphonooxypyruvate + NADH + H+ (R01513, EC 1.1.1.95). Catalysed by D-3-phosphoglycerate dehydrogenase / 2-oxoglutarate reductase: SAK_1584.
(2) 3-Phosphonooxypyruvate <=> O-Phospho-L-serine. Reaction R04173. No gene is listed for this step.
(3) O-Phospho-L-serine => L-Serine. O-Phospho-L-serine + H2O <=> L-Serine + Orthophosphate (R00582, EC 3.1.3.3). Catalysed by phosphoserine phosphatase: serB (SAK_0710).

## Formaldehyde assimilation, ribulose monophosphate pathway (module M00345, partly present)
(1) D-Ribulose 5-phosphate + Formaldehyde <=> D-arabino-Hex-3-ulose 6-phosphate. Reaction R05338. No gene is listed for this step.
(2) D-arabino-Hex-3-ulose 6-phosphate <=> D-Fructose 6-phosphate. Reaction R05339. No gene is listed for this step.
(3) D-Fructose 6-phosphate <=> D-Fructose 1,6-bisphosphate. ATP + D-Fructose 6-phosphate <=> ADP + D-Fructose 1,6-bisphosphate (R00756, EC 2.7.1.11). Catalysed by 6-phosphofructokinase 1: pfk (SAK_1036).
(4) D-Fructose 1,6-bisphosphate <=> D-Glyceraldehyde 3-phosphate. D-Fructose 1,6-bisphosphate <=> Glycerone phosphate + D-Glyceraldehyde 3-phosphate (R01068, EC 4.1.2.13). Catalysed by fructose-bisphosphate aldolase, class II: fba (SAK_0178).

## Further reactions
Pyruvate => (S)-2-Acetolactate. (S)-2-Acetolactate + CO2 <=> 2 Pyruvate (R00226, EC 2.2.1.6). Catalysed by acetolactate synthase I/II/III large subunit: budB (SAK_1279).
3-Methyl-2-oxobutanoic acid <=> L-Valine. L-Valine + 2-Oxoglutarate <=> 3-Methyl-2-oxobutanoic acid + L-Glutamate (R01214, EC 2.6.1.42). Catalysed by branched-chain amino acid aminotransferase: ilvE (SAK_1241).
2-Oxobutanoate => (S)-2-Aceto-2-hydroxybutanoate. Pyruvate + 2-Oxobutanoate <=> (S)-2-Aceto-2-hydroxybutanoate + CO2 (R08648, EC 2.2.1.6). Catalysed by acetolactate synthase I/II/III large subunit: budB.
(S)-3-Methyl-2-oxopentanoic acid <=> L-Isoleucine. L-Isoleucine + 2-Oxoglutarate <=> (S)-3-Methyl-2-oxopentanoic acid + L-Glutamate (R02199, EC 2.6.1.42). Catalysed by branched-chain amino acid aminotransferase: ilvE.
N-Acetyl-L-2-amino-6-oxopimelate => N6-Acetyl-LL-2,6-diaminoheptanedioate. N6-Acetyl-LL-2,6-diaminoheptanedioate + 2-Oxoglutarate <=> N-Acetyl-L-2-amino-6-oxopimelate + L-Glutamate (R04467, EC 2.6.1.-). Catalysed by aminotransferase: SAK_0052.
N-Succinyl-LL-2,6-diaminoheptanedioate => LL-2,6-Diaminoheptanedioate. N-Succinyl-LL-2,6-diaminoheptanedioate + H2O <=> Succinate + LL-2,6-Diaminoheptanedioate (R02734, EC 3.5.1.18). Catalysed by succinyl-diaminopimelate desuccinylase: SAK_1654.
Chorismate => Anthranilate. Chorismate + Ammonia <=> Anthranilate + Pyruvate + H2O (R00985, EC 4.1.3.27). Catalysed by anthranilate synthase component II: SAK_0563.
Chorismate => Anthranilate. Chorismate + L-Glutamine <=> Anthranilate + Pyruvate + L-Glutamate (R00986, EC 4.1.3.27). Catalysed by anthranilate synthase component II: SAK_0563.
Chorismate <=> Prephenate (R01715, EC 5.4.99.5). Catalysed by chorismate mutase: SAK_0690.
D-Ribose 5-phosphate => 5-Phospho-alpha-D-ribose 1-diphosphate. ATP + D-Ribose 5-phosphate <=> AMP + 5-Phospho-alpha-D-ribose 1-diphosphate (R01049, EC 2.7.6.1). Catalysed by ribose-phosphate pyrophosphokinase: prs (SAK_0051), prs (SAK_1182).
L-Histidinol phosphate => L-Histidinol. L-Histidinol phosphate + H2O <=> L-Histidinol + Orthophosphate (R03013, EC 3.1.3.15). Catalysed by histidinol-phosphatase (PHP family): SAK_1303.
L-Aspartate => L-Asparagine. ATP + L-Aspartate + Ammonia <=> AMP + Diphosphate + L-Asparagine (R00483, EC 6.3.1.1). Catalysed by aspartate--ammonia ligase: asnA (SAK_0552).
L-Glutamate => L-Glutamine. ATP + L-Glutamate + Ammonia <=> ADP + Orthophosphate + L-Glutamine (R00253, EC 6.3.1.2). Catalysed by glutamine synthetase: glnA (SAK_1785).
L-Threonine <=> Glycine. L-Threonine <=> Glycine + Acetaldehyde (R00751, EC 4.1.2.48). Catalysed by threonine aldolase: ltaE (SAK_1778).
Glycine <=> L-Serine. 5,10-Methylenetetrahydrofolate + Glycine + H2O <=> Tetrahydrofolate + L-Serine (R00945, EC 2.1.2.1). Catalysed by glycine hydroxymethyltransferase: glyA (SAK_1160).
L-Serine => Pyruvate. L-Serine <=> Pyruvate + Ammonia (R00220, EC 4.3.1.17). Catalysed by L-serine dehydratase: sdhB (SAK_2103), sdhA (SAK_2104).
2-Oxoglutarate <=> L-Glutamate. L-Alanine + 2-Oxoglutarate <=> Pyruvate + L-Glutamate (R00258, EC 2.6.1.2). Catalysed by alanine-synthesizing transaminase: SAK_1688.
(S)-1-Pyrroline-5-carboxylate => L-Proline. L-Proline + NAD+ <=> (S)-1-Pyrroline-5-carboxylate + NADH + H+ (R01248, EC 1.5.1.2). Catalysed by pyrroline-5-carboxylate reductase: proC.
O-Phospho-L-serine => L-Cysteine. O-Phospho-L-serine + Hydrogen sulfide <=> L-Cysteine + Orthophosphate (R07274, EC 2.5.1.47). Catalysed by cysteine synthase: SAK_0404.
L-Leucine <=> 4-Methyl-2-oxopentanoate. L-Leucine + 2-Oxoglutarate <=> 4-Methyl-2-oxopentanoate + L-Glutamate (R01090, EC 2.6.1.42). Catalysed by branched-chain amino acid aminotransferase: ilvE.

## Modules complete in this genome
Cysteine biosynthesis, serine => cysteine (M00021)
Glycolysis, core module involving three-carbon compounds (M00002)
PRPP biosynthesis, ribose-5P => PRPP (M00005)
Pentose phosphate pathway, non-oxidative phase, fructose-6P => ribose-5P (M00007)
Proline biosynthesis, glutamate => proline (M00015)
Threonine biosynthesis, aspartate => homoserine => threonine (M00018)
Arginine biosynthesis, ornithine => arginine (M00844)
